Th17_Cell_SpecificModel (HelikarLab/COMO): Vitamin B2 metabolism
Organism: Homo sapiens
6 reactions and 7 genes.

1. FADH2:NADP+ Oxidoreductase (HMR_6511), EC 1.5.1.30
   FAD + H+ + NADPH => FADH2 + NADP+  (cytoplasm)
   Genes: BLVRB

2. 5-Nucleotidase (dTMP) (NTD5_a), EC 3.1.3.35, 3.1.3.5, 3.1.3.89
   H2O + Nicotinamide Ribotide => Orthophosphate + N-Ribosylnicotinamide  (cytoplasm)
   Note: taken from RBC model

3. RE3347C, EC 1.5.1.29
   FAD + H+ + NADH => FADH2 + NAD+  (cytoplasm)

4. Acid Phosphatase (FMN) (ACP1_FMN_), EC 3.1.3.2
   Flavin Mononucleotide + H2O => Orthophosphate + Riboflavin  (cytoplasm)
   Genes: ACP1 or ACP3 or ACP6 or ACP5
   Note: INVALID ECO TERM: IFH

5. Riboflavin Kinase (RBFK), EC 2.7.1.26
   ATP + Riboflavin => ADP + Flavin Mononucleotide + H+  (cytoplasm)
   Genes: RFK

6. FMN Adenylyltransferase (FMNAT), EC 2.7.7.2
   ATP + Flavin Mononucleotide + H+ => FAD + Diphosphate  (cytoplasm)
   Genes: FLAD1

Genes: ACP1, ACP3, ACP6, ACP5, FLAD1, BLVRB, RFK